Arginine and proline metabolism in Acinetobacter haemolyticus TG19599
Subsystem of AGORA2 Acinetobacter haemolyticus TG19599, a genome-scale metabolic model of Acinetobacter haemolyticus TG19599, version 2.01. It holds 33 reactions and 50 genes.

1. 1-Pyrroline-4-hydroxy-2-carboxylate aminohydrolase (decyclizing) (1P4H2CBXLAH), EC 3.5.4.22
   1-Pyrroline-4-hydroxy-2-carboxylate + H2O + H+ ⇌ 2,5-Dioxopentanoate + Ammonium  (cytosol)
   Genes: B793_RS0114360

2. 5-deoxyadenosine nuclosidase (5DOAN)
   5-Deoxyadenosine + H2O → 5-deoxyribose + Adenine  (cytosol)

3. acetylornithine transaminase (ACOTA), EC 2.6.1.11
   N(2)-acetyl-L-ornithine + 2-Oxoglutarate ⇌ 2-acetamido-5-oxopentanoate + L-glutamate  (cytosol)
   Genes: B793_RS0113620 or B793_RS0108520

4. glutamate 5-kinase (GLU5K), EC 2.7.2.11
   ATP + L-glutamate → ADP + L-Glutamate 5-phosphate  (cytosol)
   Genes: B793_RS0105645 or WP_005084609.1

5. Glutamate-5-semialdehyde dehydrogenase, reversible (G5SDr), EC 1.2.1.41
   L-Glutamate 5-phosphate + H+ + NADPH ⇌ L-Glutamate 5-semialdehyde + NADP+ + phosphate  (cytosol)
   Genes: B793_RS0101065

6. L-Ornithine:2-oxo-acid aminotransferase (ORNOAAT)
   2-Oxocarboxylate + Ornithine ⇌ L-Glutamate 5-semialdehyde + H+ + L-2-Amino acid  (cytosol)
   Genes: WP_004639359.1

7. L-ornithine:2-oxoglutarate aminotransferase (ORNAT)
   2-Oxoglutarate + Ornithine ⇌ 3,4-Dihydro-2H-Pyrrole-2-carboxylate + L-glutamate + H2O + H+  (cytosol)
   Genes: WP_004639359.1

8. ornithine transacetylase (ORNTAC), EC 2.3.1.35
   N(2)-acetyl-L-ornithine + L-glutamate ⇌ N-acetyl-L-glutamate(2-) + Ornithine  (cytosol)
   Genes: B793_RS0107220

9. acetylglutamate kinase (ACGK), EC 2.7.2.8
   N-acetyl-L-glutamate(2-) + ATP → N-acetyl-L-gamma-glutamyl phosphate(3-) + ADP  (cytosol)
   Genes: (argB or B793_RS0110815) or (argB or B793_RS0110815)

10. L-Arginine:glycine amidinotransferase (ARGAMDTR)
   4-Aminobutanoate + L-arginine ⇌ 4-Guanidinobutanoate + Ornithine  (cytosol)
   Genes: B793_RS0110165 or WP_005082675.1

11. ornithine transaminase (ORNTA), EC 2.6.1.13
   2-Oxoglutarate + Ornithine → L-Glutamate 5-semialdehyde + L-glutamate  (cytosol)
   Genes: WP_004639359.1

12. Arginine deiminase (ARGDA), EC 3.5.3.6
   L-arginine + H2O → L-citrulline + Ammonium  (cytosol)

13. arginine decarboxylase (ARGDC), EC 4.1.1.19
   L-arginine + H+ → agmatinium(2+) + CO2  (cytosol)
   Genes: B793_RS0100820 or WP_005084750.1

14. Arginine racemase (ARGR)
   L-arginine ⇌ D-arginine  (cytosol)
   Genes: B793_RS0111820 or B793_RS0106810

15. Arginine succinyltransferase (AST), EC 2.3.1.109
   L-arginine + Succinyl-CoA → CoA + H+ + N2-Succinyl-L-arginine  (cytosol)
   Genes: WP_005081663.1 or B793_RS0111040

16. Succinylarginine dihydrolase (SADH), EC 2.6.1.69
   2 H2O + 2 H+ + N2-Succinyl-L-arginine → CO2 + 2 Ammonium + N2-Succinyl-L-ornithine  (cytosol)
   Genes: B793_RS0111050 or WP_004638272.1

17. Succinylornithine transaminase (SOTA), EC 2.6.1.81
   2-Oxoglutarate + N2-Succinyl-L-ornithine → L-glutamate + N2-Succinyl-L-glutamate 5-semialdehyde  (cytosol)
   Genes: B793_RS0111035

18. Succinylglutamic semialdehyde dehydrogenase (SGSAD), EC 1.2.1.71
   H2O + NAD+ + N2-Succinyl-L-glutamate 5-semialdehyde → 2 H+ + NADH + N2-Succinyl-L-glutamate  (cytosol)
   Genes: B793_RS0111045

19. Succinylglutamate desuccinylase (SGDS), EC 3.5.1.96
   H2O + N2-Succinyl-L-glutamate → L-glutamate + Succinate  (cytosol)
   Genes: (B793_RS0111055 or WP_005081669.1) or (B793_RS0111055 or WP_005081669.1)

20. Carbamate kinase (CBMKr), EC 2.7.2.2
   ATP + CO2 + Ammonium ⇌ ADP + Carbamoyl phosphate + 2 H+  (cytosol)

21. N-acetylornithine carbamoyltransferase (ACOCT), EC 2.1.3.9
   N(2)-acetyl-L-ornithine + Carbamoyl phosphate → N-Acetyl-L-citrulline + phosphate  (cytosol)
   Genes: WP_005081009.1 or B793_RS0116005

22. Creatinine iminohydrolase (CRTNIH)
   creatinine + H2O + H+ ⇌ N-Methylhydantoin + Ammonium  (cytosol)
   Genes: B793_RS0100340 or B793_RS0113500 or WP_020846336.1

23. L-Erythro-4-Hydroxyglutamate:2-Oxoglutarate Aminotransferase (EHGLAT), EC 2.6.1.1
   2-Oxoglutarate + erythro-4-hydroxy-L-glutamate(1-) → 4-hydroxy-2-oxoglutarate(2-) + L-glutamate  (cytosol)
   Genes: B793_RS0102650 or B793_RS0105705 or B793_RS0115605 or B793_RS0113555 or B793_RS0113590 or WP_004640008.1

24. gamma-glutamyl-gamma aminobutyric acid dehydrogenase (GGGABADr), EC 1.2.1.-
   gamma-glutamyl-gamma-butyraldehyde + H2O + NADP+ ⇌ gamma-glutamyl-gamma aminobutyric acid + 2 H+ + NADPH  (cytosol)
   Genes: B793_RS0109505 or WP_005083664.1

25. Gamma-glutamyl-gamma aminobutyric acid dehydrogenase, NAD (GGGABARr), EC 1.2.1.-
   gamma-glutamyl-gamma-butyraldehyde + H2O + NAD+ ⇌ gamma-glutamyl-gamma aminobutyric acid + 2 H+ + NADH  (cytosol)
   Genes: WP_005083664.1 or B793_RS0109505

26. S-Adenosyl-L-methionine:[myelin-basic-protein]-arginine N-omega methyltransferase (MBPAOMT)
   S-Adenosyl-L-methionine + [Myeline basic protein] L-arginine ⇌ S-Adenosyl-L-homocysteine + H+ + [Myeline basic protein] N(omega)-methyl-L-arginine  (cytosol)
   Genes: WP_005084468.1

27. methylthioadenosine nucleosidase (MTAN), EC 3.2.2.16
   5-Methylthioadenosine + H2O → 5-Methylthio-D-ribose + Adenine  (cytosol)
   Genes: (B793_RS0114880 or B793_RS0107835) and (B793_RS0107835 or B793_RS0114880)

28. L-ProlineNADP+ 5-oxidoreductase (P5CRyr), EC 1.5.1.2
   NADP+ + L-proline ⇌ 1-Pyrroline-5-carboxylate + 2 H+ + NADPH  (cytosol)
   Genes: proC or B793_RS0100495

29. L-ProlineNAD+ 5-Oxidoreductase (PRO1x), EC 1.5.1.2, 1.5.99.8
   NAD+ + L-proline → 1-Pyrroline-5-carboxylate + 2 H+ + NADH  (cytosol)
   Genes: B793_RS0100495 or proC

30. Proline Dehydrogenase (PROD2), EC 1.5.-.-, 1.5.99.8
   FAD + L-proline → 1-Pyrroline-5-carboxylate + FADH2 + H+  (cytosol)
   Genes: B793_RS0114235

31. Proline dehydrogenase (trans-4-Hydroxy-L-proline) (PROD3), EC 1.5.99.8
   trans-4-hydroxy-L-proline + FAD ⇌ L-1-Pyrroline-3-hydroxy-5-carboxylate + FADH2 + H+  (cytosol)
   Genes: B793_RS0114235

32. Urea:carbon-dioxide ligase (ADP-forming), irreversible (UCO2Li)
   ATP + Bicarbonate + Urea → ADP + Allophanate + H+ + phosphate  (cytosol)
   Genes: B793_RS0107930 or B793_RS0103840 or WP_005080605.1 or WP_005080660.1

33. allophanate hydrolase (ALPHNH), EC 3.5.1.54
   Allophanate + H2O + 3 H+ → 2 CO2 + 2 Ammonium  (cytosol)
   Genes: (B793_RS0107925 or WP_005080602.1) or (B793_RS0110025 and B793_RS0110025)

Genes: B793_RS0114360, argB, B793_RS0110815, WP_005081009.1, B793_RS0116005, B793_RS0113620, B793_RS0108520, B793_RS0107925, WP_005080602.1, B793_RS0110025, B793_RS0110165, WP_005082675.1, B793_RS0100820, WP_005084750.1, B793_RS0111820, B793_RS0106810, WP_005081663.1, B793_RS0111040, B793_RS0100340, B793_RS0113500, WP_020846336.1, B793_RS0102650, B793_RS0105705, B793_RS0115605, B793_RS0113555, B793_RS0113590, WP_004640008.1, B793_RS0101065, B793_RS0109505, WP_005083664.1, B793_RS0105645, WP_005084609.1, WP_005084468.1, B793_RS0114880, B793_RS0107835, WP_004639359.1, B793_RS0107220, proC, B793_RS0100495, B793_RS0114235, B793_RS0111050, WP_004638272.1, B793_RS0111055, WP_005081669.1, B793_RS0111045, B793_RS0111035, B793_RS0107930, B793_RS0103840, WP_005080605.1, WP_005080660.1